Burkholderia pseudomallei K96243 (ModelSEED/ProjectNotebooks): Transport
Organism: Burkholderia pseudomallei K96243
134 reactions and 230 genes.
The model file names no subsystems; reactions are grouped by the subsystem or pathway that their identifiers have in BiGG, VMH, KEGG or MetaCyc, so a group may be only a fragment of its pathway.

reaction | equation | compartment | EC | gene rule | PMID
rxn05167: D-Xylose-ABC transport | Xylose [extracellular space] + ATP [cytosol] + H2O [cytosol] => H+ [cytosol] + Phosphate [cytosol] + ADP [cytosol] + Xylose [cytosol] | several | - | peg_1013 | -
rxn05168: L-Valine-ABC transport | ATP [cytosol] + L-Valine [extracellular space] + H2O [cytosol] => H+ [cytosol] + Phosphate [cytosol] + L-Valine [cytosol] + ADP [cytosol] | several | 3.6.3.22 | peg_5346 or peg_3764 or peg_3765 or peg_3296 or peg_5342 or peg_2751 or peg_680 or peg_2750 or peg_679 or peg_3293 or peg_3294 or peg_3295 or peg_5340 or peg_730 or peg_731 or peg_732 or peg_3766 or peg_5405 | -
rxn05163: Putrescine-ABC transport | Putrescine [extracellular space] + ATP [cytosol] + H2O [cytosol] => H+ [cytosol] + Phosphate [cytosol] + ADP [cytosol] + Putrescine [cytosol] | several | 3.6.3.31 | peg_341 or peg_342 or peg_1785 or peg_1784 or peg_2598 or peg_340 or peg_303 or peg_1787 or peg_1786 or peg_4415 or peg_4416 or peg_4417 or peg_4418 | -
rxn05164: L-Histidine-ABC transport | L-Histidine [extracellular space] + ATP [cytosol] + H2O [cytosol] => H+ [cytosol] + L-Histidine [cytosol] + Phosphate [cytosol] + ADP [cytosol] | several | 3.6.3.21 | peg_4587 or peg_3149 or peg_4586 or peg_965 or peg_3150 or peg_966 or peg_3151 or peg_3152 or peg_4602 or peg_644 or peg_964 | -
rxn05165: L-Proline-ABC transport | L-Proline [extracellular space] + ATP [cytosol] + H2O [cytosol] => H+ [cytosol] + Phosphate [cytosol] + L-Proline [cytosol] + ADP [cytosol] | several | 3.6.3.22 | peg_1451 or peg_1454 or peg_1453 or peg_670 or peg_665 | -
rxn10945: EX_pro_L_e | L-Proline [extracellular space] <=> L-Proline [cytosol] | several | - | peg_1198 or peg_3875 | -
rxn05638: L-proline transport in via proton symport | L-Proline [extracellular space] + H+ [extracellular space] <=> H+ [cytosol] + L-Proline [cytosol] | several | - | peg_1198 or peg_3875 | -
rxn05171: Nitrate-ABC transport | ATP [cytosol] + H2O [cytosol] + Nitrate [extracellular space] => H+ [cytosol] + Phosphate [cytosol] + Nitrate [cytosol] + ADP [cytosol] | several | 3.6.3.26, 7.3.2.e | peg_3601 or peg_2 | -
rxn10121: Nitrate reductase (Menaquinol-8) | 2 H+ [cytosol] + Menaquinol 8 [cytosol] + Nitrate [cytosol] <=> Menaquinone 8 [cytosol] + Nitrite [cytosol] + H2O [cytosol] + 2 H+ [extracellular space] | several | - | peg_1224 or peg_4255 or peg_2625 or peg_1226 or peg_2627 | -
rxn10120: Nitrate reductase (Ubiquinol-8) | 2 H+ [cytosol] + Nitrate [cytosol] + Ubiquinol-8 [cytosol] <=> Nitrite [cytosol] + Ubiquinone-8 [cytosol] + H2O [cytosol] + 2 H+ [extracellular space] | several | 1.7.99.4 | peg_1224 or peg_4255 or peg_2625 | -
rxn05625: nitrite transport in via proton symport | Nitrite [extracellular space] + H+ [extracellular space] <=> H+ [cytosol] + Nitrite [cytosol] | several | - | peg_5269 or peg_4243 or peg_4244 or peg_1227 or peg_1194 | -
rxn05627: nitrate transport in via proton symport | Nitrate [extracellular space] + H+ [extracellular space] <=> H+ [cytosol] + Nitrate [cytosol] | several | - | peg_5269 or peg_4243 or peg_4244 or peg_1227 or peg_1194 | -
rxn05172: Taurine-ABC transport | Taurine [extracellular space] + ATP [cytosol] + H2O [cytosol] => H+ [cytosol] + Phosphate [cytosol] + ADP [cytosol] + Taurine [cytosol] | several | 3.6.3.36, 3.A.1.17.- | peg_3993 or peg_3994 or peg_1554 or peg_1553 or peg_1555 or peg_3601 or peg_2 | -
rxn05155: L-Glutamine-ABC transport | L-Glutamine [extracellular space] + ATP [cytosol] + H2O [cytosol] => H+ [cytosol] + L-Glutamine [cytosol] + Phosphate [cytosol] + ADP [cytosol] | several | 3.6.3.21, 7.4.2.1 | peg_1609 or peg_2341 or peg_1608 or peg_1607 | -
rxn05158: sn-Glycerol ABC transport | Glycerol-3-phosphate [extracellular space] + ATP [cytosol] + H2O [cytosol] => H+ [cytosol] + Glycerol-3-phosphate [cytosol] + Phosphate [cytosol] + ADP [cytosol] | several | 3.6.3.20, 7.6.2.j | peg_5320 or peg_5323 or peg_5664 or peg_5322 | -
rxn05152: L-Aspartate-ABC transport | L-Aspartate [extracellular space] + ATP [cytosol] + H2O [cytosol] => H+ [cytosol] + Phosphate [cytosol] + L-Aspartate [cytosol] + ADP [cytosol] | several | 3.6.3.21 | peg_5266 or peg_5265 or peg_5264 or peg_5263 or peg_225 | -
rxn05153: Sulfate-ABC transport | Sulfate [extracellular space] + ATP [cytosol] + H2O [cytosol] => H+ [cytosol] + Phosphate [cytosol] + ADP [cytosol] + Sulfate [cytosol] | several | 3.6.3.25 | peg_3973 or peg_3974 or peg_2795 or peg_3975 or peg_3976 | -
rxn05651: sulfate transport in via proton symport | Sulfate [extracellular space] + H+ [extracellular space] <=> H+ [cytosol] + Sulfate [cytosol] | several | 2.A.53.-.- | UNIVERSAL | -
rxn05161: L-Leucine-ABC transport | L-Leucine [extracellular space] + ATP [cytosol] + H2O [cytosol] => H+ [cytosol] + Phosphate [cytosol] + ADP [cytosol] + L-Leucine [cytosol] | several | 3.6.3.22 | peg_5346 or peg_3764 or peg_3765 or peg_3296 or peg_5342 or peg_2751 or peg_680 or peg_2750 or peg_679 or peg_3293 or peg_3294 or peg_3295 or peg_5340 or peg_730 or peg_731 or peg_732 or peg_3766 or peg_5405 | -
rxn05188: Ferrichrome ABC transport | Ferrichrome [extracellular space] + ATP [cytosol] + H2O [cytosol] => H+ [cytosol] + Ferrichrome [cytosol] + Phosphate [cytosol] + ADP [cytosol] | several | - | peg_4952 and peg_538 | -
rxn05187: Vitamin ABC transport | ATP [cytosol] + H2O [cytosol] + Vitamin B12 [extracellular space] => H+ [cytosol] + Phosphate [cytosol] + ADP [cytosol] + Vitamin B12 [cytosol] | several | - | peg_4821 | -
rxn05179: L-Isoleucine-ABC transport | L-Isoleucine [extracellular space] + ATP [cytosol] + H2O [cytosol] => H+ [cytosol] + Phosphate [cytosol] + L-Isoleucine [cytosol] + ADP [cytosol] | several | 3.6.3.22 | peg_5346 or peg_3764 or peg_3765 or peg_3296 or peg_5342 or peg_2751 or peg_680 or peg_2750 or peg_679 or peg_3293 or peg_3294 or peg_3295 or peg_5340 or peg_730 or peg_731 or peg_732 or peg_3766 or peg_5405 | -
rxn05173: L-Arabinose-ABC transport | L-Arabinose [extracellular space] + ATP [cytosol] + H2O [cytosol] => H+ [cytosol] + Phosphate [cytosol] + L-Arabinose [cytosol] + ADP [cytosol] | several | - | peg_5448 and peg_5449 | -
rxn05175: Spermidine-ABC transport | Spermidine [extracellular space] + ATP [cytosol] + H2O [cytosol] => H+ [cytosol] + Spermidine [cytosol] + Phosphate [cytosol] + ADP [cytosol] | several | 3.6.3.31 | peg_341 or peg_342 or peg_1785 or peg_1784 or peg_2598 or peg_340 or peg_303 or peg_1787 or peg_1786 or peg_4415 or peg_4416 or peg_4417 or peg_4418 | -
rxn05176: Thiosulfate-ABC transport | H2S2O3 [extracellular space] + ATP [cytosol] + H2O [cytosol] => H+ [cytosol] + Phosphate [cytosol] + H2S2O3 [cytosol] + ADP [cytosol] | several | 3.6.3.25, 7.3.2.d | peg_3973 or peg_2795 or peg_3976 | -
rxn05181: Betaine-ABC transport | BET [extracellular space] + ATP [cytosol] + H2O [cytosol] => H+ [cytosol] + BET [cytosol] + Phosphate [cytosol] + ADP [cytosol] | several | 3.A.1.12.- | peg_1451 or peg_1454 or peg_1453 or peg_670 or peg_665 | -
rxn05183: D-Methionine-ABC transport | D-Methionine [extracellular space] + ATP [cytosol] + H2O [cytosol] => H+ [cytosol] + Phosphate [cytosol] + ADP [cytosol] + D-Methionine [cytosol] | several | 7.4.2.j | peg_781 or peg_780 or peg_4848 or peg_779 or peg_2539 or peg_4846 or peg_4847 or peg_601 | -
rxn05594: Isethionate transport via ABC system | Isethionate [extracellular space] + ATP [cytosol] + H2O [cytosol] => H+ [cytosol] + Isethionate [cytosol] + Phosphate [cytosol] + ADP [cytosol] | several | - | peg_3993 and peg_3994 | -
rxn05599: cysteate transport via ABC system | L-Cysteate [extracellular space] + ATP [cytosol] + H2O [cytosol] => H+ [cytosol] + L-Cysteate [cytosol] + Phosphate [cytosol] + ADP [cytosol] | several | - | peg_3993 and peg_3994 | -
rxn05145: Orthophosphate-ABC transport | Phosphate [extracellular space] + ATP [cytosol] + H2O [cytosol] <=> H+ [cytosol] + 2 Phosphate [cytosol] + ADP [cytosol] | several | 3.6.3.27, 3.A.1.7.-, 7.3.2.1 | peg_3924 and peg_3925 and peg_3927 | -
rxn05146: L-Glutamate-ABC transport | L-Glutamate [extracellular space] + ATP [cytosol] + H2O [cytosol] => H+ [cytosol] + Phosphate [cytosol] + L-Glutamate [cytosol] + ADP [cytosol] | several | 3.6.3.21 | peg_5266 or peg_5265 or peg_5264 or peg_5263 or peg_225 | -
rxn05298: GLUt4i | L-Glutamate [extracellular space] + Na+ [extracellular space] <=> Na+ [cytosol] + L-Glutamate [cytosol] | several | - | peg_720 or peg_3988 | -
rxn05297: GLUt2 | L-Glutamate [extracellular space] + H+ [extracellular space] <=> H+ [cytosol] + L-Glutamate [cytosol] | several | - | peg_720 | -
rxn10114: formate dehydrogenase (quinone-8: 2 protons) | 3 H+ [cytosol] + Formate [cytosol] + Ubiquinone-8 [cytosol] => CO2 [cytosol] + 2 H+ [extracellular space] + Ubiquinol-8 [cytosol] | several | 1.2.2.1 | peg_1716 and peg_1715 and peg_1714 | -
rxn10113: cytochrome oxidase bo3 (ubiquinol-8: 2.5 protons) | 2.5 H+ [cytosol] + 0.5 O2 [cytosol] + Ubiquinol-8 [cytosol] => Ubiquinone-8 [cytosol] + H2O [cytosol] + 2.5 H+ [extracellular space] | several | - | peg_4543 or peg_4540 or peg_4541 or peg_4542 or peg_1404 or peg_1943 or peg_5196 or peg_5195 or peg_1946 or peg_1769 or peg_1945 or peg_1944 | -
rxn10118: hydrogenase (ubiquinone-8: 2 protons) | 2 H+ [cytosol] + Ubiquinone-8 [cytosol] + H2 [cytosol] => 2 H+ [extracellular space] + Ubiquinol-8 [cytosol] | several | 1.18.99.1 | peg_1187 or peg_1186 or peg_1404 or peg_1183 or peg_2617 | -
rxn10344: Lead (Pb+2) ABC transporter | Pb [cytosol] + ATP [cytosol] + H2O [cytosol] => H+ [cytosol] + Pb [extracellular space] + Phosphate [cytosol] + ADP [cytosol] | several | - | peg_485 or peg_5254 or peg_2603 | -
rxn10343: Mercury (Hg+2) ABC transporter | Hg2+ [cytosol] + ATP [cytosol] + H2O [cytosol] => H+ [cytosol] + Phosphate [cytosol] + Hg2+ [extracellular space] + ADP [cytosol] | several | - | peg_485 or peg_5254 or peg_2603 | -
rxn10125: NAD(P) transhydrogenase | NADH [cytosol] + NADP [cytosol] + 2 H+ [extracellular space] <=> 2 H+ [cytosol] + NAD [cytosol] + NADPH [cytosol] | several | 1.6.1.1 | peg_5145 and peg_5144 and peg_5143 | -
rxn10122: NADH dehydrogenase (ubiquinone-8 & 3.5 protons) | 4.5 H+ [cytosol] + NADH [cytosol] + Ubiquinone-8 [cytosol] <=> NAD [cytosol] + 3.5 H+ [extracellular space] + Ubiquinol-8 [cytosol] | several | 1.6.5.3 | peg_3564 and peg_3565 and peg_3566 and peg_3567 and peg_3571 and peg_3561 and peg_3572 and peg_3562 and peg_3573 and peg_3563 and peg_3574 and peg_3570 and peg_3568 and peg_3569 | -
rxn05199: Uridine ion-coupled transport | Uridine [extracellular space] + H+ [extracellular space] <=> H+ [cytosol] + Uridine [cytosol] | several | - | peg_2012 | -
rxn05195: Fe3+-ABC transport | fe3 [extracellular space] + ATP [cytosol] + H2O [cytosol] => H+ [cytosol] + Phosphate [cytosol] + ADP [cytosol] + fe3 [cytosol] | several | 3.6.3.30, 7.2.2.e | UNIVERSAL | -
rxn05197: Uracil ion-coupled transport | Uracil [extracellular space] + H+ [extracellular space] <=> H+ [cytosol] + Uracil [cytosol] | several | 2.A.40.-.- | peg_2553 or peg_1801 | -
rxn05198: Cytidine ion-coupled transport | Cytidine [extracellular space] + H+ [extracellular space] <=> H+ [cytosol] + Cytidine [cytosol] | several | - | peg_2012 | -
rxn10571: magnesium transport via ABC system | Mg [extracellular space] + ATP [cytosol] + H2O [cytosol] => Mg [cytosol] + H+ [cytosol] + Phosphate [cytosol] + ADP [cytosol] | several | 3.6.3.2, 7.2.2.m | UNIVERSAL | -
rxn05605: L-malate transport in via proton symport | L-Malate [extracellular space] + H+ [extracellular space] <=> H+ [cytosol] + L-Malate [cytosol] | several | 2.A.56.-.- | peg_2356 or peg_2200 or peg_5318 | -
rxn05602: L-lactate reversible transport via proton symport | L-Lactate [extracellular space] + H+ [extracellular space] <=> H+ [cytosol] + L-Lactate [cytosol] | several | - | peg_789 | -
rxn05620: MOPS transport via ABC system | MOPS [extracellular space] + ATP [cytosol] + H2O [cytosol] => H+ [cytosol] + MOPS [cytosol] + Phosphate [cytosol] + ADP [cytosol] | several | - | peg_3993 and peg_3994 | -
rxn05621: methanesulfonate transport via ABC system | methanesulfonate [extracellular space] + ATP [cytosol] + H2O [cytosol] => H+ [cytosol] + Phosphate [cytosol] + methanesulfonate [cytosol] + ADP [cytosol] | several | - | peg_3993 and peg_3994 | -
rxn05614: L-methionine R-oxide transport via ABC system | L-methionine R-oxide [extracellular space] + ATP [cytosol] + H2O [cytosol] => H+ [cytosol] + Phosphate [cytosol] + L-methionine R-oxide [cytosol] + ADP [cytosol] | several | - | peg_781 or peg_780 or peg_4848 or peg_779 or peg_2539 or peg_4846 or peg_4847 or peg_601 | -
rxn05616: magnesium transport in/out via permease (no H+) | Mg [extracellular space] => Mg [cytosol] | several | 1.A.35.-.- | peg_4625 | -
rxn05613: L-methionine S-oxide transport via ABC system | ATP [cytosol] + H2O [cytosol] + L-Methionine S-oxide [extracellular space] => H+ [cytosol] + Phosphate [cytosol] + L-Methionine S-oxide [cytosol] + ADP [cytosol] | several | - | peg_781 or peg_780 or peg_4848 or peg_779 or peg_2539 or peg_4846 or peg_4847 or peg_601 | -
rxn05618: manganese transport in via proton symport | Mn2+ [extracellular space] + H+ [extracellular space] => H+ [cytosol] + Mn2+ [cytosol] | several | 2.A.55.-.- | peg_2560 or peg_4414 or peg_949 or peg_2041 | -
rxn10147: Cob(1)alamin transport via ABC system | ATP [cytosol] + H2O [cytosol] + Cbl [extracellular space] => H+ [cytosol] + Phosphate [cytosol] + ADP [cytosol] + Cbl [cytosol] | several | 3.6.3.33 | peg_4821 or peg_3387 or peg_4825 | -
rxn10168: Potassium ABC transporter | K+ [extracellular space] + ATP [cytosol] + H2O [cytosol] => H+ [cytosol] + Phosphate [cytosol] + ADP [cytosol] + K+ [cytosol] | several | 3.6.3.10, 3.6.3.12, 7.2.2.d | peg_3521 and peg_3522 and peg_3523 | -
rxn05200: Thymidine ion-coupled transport | Thymidine [extracellular space] + H+ [extracellular space] <=> H+ [cytosol] + Thymidine [cytosol] | several | - | peg_2012 | -
rxn05201: Hypoxanthine ion-coupled transport | HYXN [extracellular space] + H+ [extracellular space] <=> H+ [cytosol] + HYXN [cytosol] | several | - | peg_793 or peg_4887 | -
rxn05202: Xanthine ion-coupled transport | XAN [extracellular space] + H+ [extracellular space] <=> H+ [cytosol] + XAN [cytosol] | several | 2.A.40.-.- | peg_3485 | -
rxn05682: allantoin transport in via proton symport | (S)(+)-Allantoin_C4H6N4O3 [extracellular space] + H+ [extracellular space] <=> H+ [cytosol] + (S)(+)-Allantoin_C4H6N4O3 [cytosol] | several | - | peg_1801 | -
rxn05209: Proton sodium antiport | H+ [cytosol] + Na+ [extracellular space] <=> Na+ [cytosol] + H+ [extracellular space] | several | - | peg_1929 or peg_2861 | -
rxn05205: Deoxycytidine ion-coupled transport | Deoxycytidine [extracellular space] + H+ [extracellular space] <=> H+ [cytosol] + Deoxycytidine [cytosol] | several | - | peg_2012 | -
rxn05206: Potassium uptake | K+ [extracellular space] <=> K+ [cytosol] | several | 1.A.1.-.- | peg_4630 | -
rxn05466: Ammonia transport via diffusion | NH3 [extracellular space] <=> NH3 [cytosol] | several | - | peg_2389 | -
rxn05467: CO2 transport via diffusion | CO2 [extracellular space] <=> CO2 [cytosol] | several | - | none (spontaneous) | -
rxn05226: Glucose-phosphotransferase (PTS) system | D-Glucose [extracellular space] + Phosphoenolpyruvate [cytosol] <=> D-glucose-6-phosphate [cytosol] + Pyruvate [cytosol] | several | - | peg_2574 | -
rxn05485: N-Acetyl-D-glucosamine transport via PEP:Pyr PTS | Phosphoenolpyruvate [cytosol] + N-Acetyl-D-glucosamine [extracellular space] <=> N-Acetyl-D-glucosamine 6-phosphate [cytosol] + Pyruvate [cytosol] | several | - | peg_2575 | -
rxn05468: O2 transport via diffusion | O2 [extracellular space] <=> O2 [cytosol] | several | - | none (spontaneous) | -
rxn05219: L-Methionine ABC transport | ATP [cytosol] + H2O [cytosol] + L-Methionine [extracellular space] => H+ [cytosol] + Phosphate [cytosol] + ADP [cytosol] + L-Methionine [cytosol] | several | 3.6.3.22 | peg_781 or peg_780 or peg_4848 or peg_779 or peg_2539 or peg_4846 or peg_4847 or peg_601 | -
rxn05215: Sodium-alaninie symporter | L-Alanine [extracellular space] + Na+ [extracellular space] <=> Na+ [cytosol] + L-Alanine [cytosol] | several | - | peg_5284 | -
rxn10806: cytochrome oxidase bd (menaquinol-8: 2 protons) | 2 H+ [cytosol] + Menaquinol 8 [cytosol] + 0.5 O2 [cytosol] => Menaquinone 8 [cytosol] + H2O [cytosol] + 2 H+ [extracellular space] | several | - | peg_4543 or peg_4540 or peg_4541 or peg_4542 or peg_5196 or peg_5195 or peg_1404 or peg_1943 or peg_2578 or peg_1946 or peg_2617 or peg_1769 or peg_1945 or peg_1944 | -
rxn05663: L-tryptophan transport in via proton symport | L-Tryptophan [extracellular space] + H+ [extracellular space] <=> H+ [cytosol] + L-Tryptophan [cytosol] | several | 2.A.3.1.- | peg_512 | -
rxn05667: Urea transport via facilitate diffusion | Urea [extracellular space] <=> Urea [cytosol] | several | - | none (spontaneous) | -
rxn05654: succinate transporter in/out via proton symport | Succinate [extracellular space] + H+ [extracellular space] <=> H+ [cytosol] + Succinate [cytosol] | several | 2.A.56.-.- | peg_2356 or peg_2200 or peg_5318 | -
rxn05656: sulfoacetate transport via ABC system | Sulfoacetate [extracellular space] + ATP [cytosol] + H2O [cytosol] => H+ [cytosol] + Phosphate [cytosol] + Sulfoacetate [cytosol] + ADP [cytosol] | several | - | peg_3993 and peg_3994 | -
rxn09657: Thiamine transport in via proton symport | Thiamin [extracellular space] + H+ [extracellular space] => H+ [cytosol] + Thiamin [cytosol] | several | - | peg_1801 | -
rxn05493: 2-oxoglutarate transport in via proton symport | 2-Oxoglutarate [extracellular space] + H+ [extracellular space] <=> H+ [cytosol] + 2-Oxoglutarate [cytosol] | several | 2.A.1.6.- | peg_888 or peg_1539 or peg_3944 | -
rxn10474: cobalt transport in/out via permease (no H+) | Co2+ [extracellular space] => Co2+ [cytosol] | several | - | peg_4625 | -
rxn10473: chlorideion transport out via diffusion | Cl- [extracellular space] <=> Cl- [cytosol] | several | - | peg_1916 or peg_4106 or peg_993 or peg_4606 or peg_318 | -
rxn12405: transport of (r)-3-hydroxybutanoate [extraorganism-cytosol](passive) | (R)-3-Hydroxybutanoate [extracellular space] <=> (R)-3-Hydroxybutanoate [cytosol] | several | - | peg_2172 | -
rxn12432: transport of malonate [extraorganism-cytosol](secondary symport) | Malonate [extracellular space] + Na+ [extracellular space] <=> Na+ [cytosol] + Malonate [cytosol] | several | - | peg_3850 and peg_3849 | -
rxn09688: deoxyguanosine transport in via proton symport | Deoxyguanosine [extracellular space] + H+ [extracellular space] <=> H+ [cytosol] + Deoxyguanosine [cytosol] | several | - | peg_2012 | -
rxn09687: deoxyinosine transport in via proton symport | Deoxyinosine [extracellular space] + H+ [extracellular space] <=> H+ [cytosol] + Deoxyinosine [cytosol] | several | - | peg_2012 | -
rxn09685: deoxyuridine transport in via proton symport | Deoxyuridine [extracellular space] + H+ [extracellular space] <=> H+ [cytosol] + Deoxyuridine [cytosol] | several | - | peg_2012 | -
rxn12850: Gly-Phe ABC transporters | Gly-Phe [extracellular space] + ATP [cytosol] + H2O [cytosol] => Phosphate [cytosol] + ADP [cytosol] + Gly-Phe [cytosol] | several | 3.A.1.5.- | peg_2177 or peg_2176 or peg_2423 or peg_1289 or peg_2422 or peg_1288 or peg_2179 or peg_2421 or peg_2178 or peg_2420 or peg_2180 or peg_933 or peg_934 or peg_935 or peg_936 or peg_937 or peg_2910 or peg_2447 | -
rxn12851: Gly-Try ABC transporters | Gly-Tyr [extracellular space] + ATP [cytosol] + H2O [cytosol] => Gly-Tyr [cytosol] + Phosphate [cytosol] + ADP [cytosol] | several | 3.A.1.5.- | peg_2177 or peg_2176 or peg_2423 or peg_1289 or peg_2422 or peg_1288 or peg_2179 or peg_2421 or peg_2178 or peg_2420 or peg_2180 or peg_933 or peg_934 or peg_935 or peg_936 or peg_937 or peg_2910 or peg_2447 | -
rxn12848: Gly-Cys ABC transporters | Gly-Cys [extracellular space] + ATP [cytosol] + H2O [cytosol] => Gly-Cys [cytosol] + Phosphate [cytosol] + ADP [cytosol] | several | 3.A.1.5.- | peg_2177 or peg_2176 or peg_2423 or peg_1289 or peg_2422 or peg_1288 or peg_2179 or peg_2421 or peg_2178 or peg_2420 or peg_2180 or peg_933 or peg_934 or peg_935 or peg_936 or peg_937 or peg_2910 or peg_2447 | -
rxn12849: Gly-Leu ABC transporters | Gly-Leu [extracellular space] + ATP [cytosol] + H2O [cytosol] => Gly-Leu [cytosol] + Phosphate [cytosol] + ADP [cytosol] | several | 3.A.1.5.- | peg_2177 or peg_2176 or peg_2423 or peg_1289 or peg_2422 or peg_1288 or peg_2179 or peg_2421 or peg_2178 or peg_2420 or peg_2180 or peg_933 or peg_934 or peg_935 or peg_936 or peg_937 or peg_2910 or peg_2447 | -
rxn05506: Arsenate transporter | Arsenate [cytosol] => Arsenate [extracellular space] | several | - | peg_5335 | -
rxn10043: cytochrome-c oxidase (H+/e- = 2) | 6 H+ [cytosol] + 2 Cytochrome c2+ [cytosol] + 0.5 O2 [cytosol] <=> 2 Cytochrome c3+ [cytosol] + H2O [cytosol] + 4 H+ [extracellular space] | several | 1.9.3.1 | peg_51 | -
rxn05561: fumarate transport in/out via proton symport | Fumarate [extracellular space] + H+ [extracellular space] <=> H+ [cytosol] + Fumarate [cytosol] | several | 2.A.56.-.- | peg_2356 or peg_2200 or peg_5318 | -
rxn05552: ethanesulfonate transport via ABC system | ethanesulfonate [extracellular space] + ATP [cytosol] + H2O [cytosol] => H+ [cytosol] + Phosphate [cytosol] + ethanesulfonate [cytosol] + ADP [cytosol] | several | - | peg_3993 and peg_3994 | -
rxn05312: PIt6 | H+ [cytosol] + Phosphate [cytosol] => Phosphate [extracellular space] + H+ [extracellular space] | several | 2.A.20.-.- | peg_1547 or peg_4184 | -
rxn05317: DADNt2 | Deoxyadenosine [extracellular space] + H+ [extracellular space] <=> H+ [cytosol] + Deoxyadenosine [cytosol] | several | - | peg_2012 | -
rxn05318: ADNt2r | Adenosine [extracellular space] + H+ [extracellular space] <=> Adenosine [cytosol] + H+ [cytosol] | several | - | peg_2012 | -
rxn05319: H2Ot5 | H2O [cytosol] => H2O [extracellular space] | several | - | none (spontaneous) | -
rxn05555: iron (II) transport via ABC system | Fe2+ [extracellular space] + ATP [cytosol] + H2O [cytosol] => H+ [cytosol] + Phosphate [cytosol] + Fe2+ [cytosol] + ADP [cytosol] | several | - | UNIVERSAL | -
rxn05316: INSt2r | H+ [extracellular space] + Inosine [extracellular space] <=> H+ [cytosol] + Inosine [cytosol] | several | - | peg_2012 | -
rxn05585: hexanesulfonate transport via ABC system | hexanesulfonate [extracellular space] + ATP [cytosol] + H2O [cytosol] => hexanesulfonate [cytosol] + H+ [cytosol] + Phosphate [cytosol] + ADP [cytosol] | several | - | peg_3993 and peg_3994 | -
rxn05526: chromate transport out via proton antiport | chromate [cytosol] + H+ [extracellular space] <=> chromate [extracellular space] + H+ [cytosol] | several | 2.A.51.-.- | peg_3210 or peg_708 or peg_3429 | -
rxn05527: cytosine transport in via proton symport | H+ [extracellular space] + Cytosine [extracellular space] <=> H+ [cytosol] + Cytosine [cytosol] | several | - | peg_311 or peg_339 or peg_1801 | -
rxn05515: Cobalamin uptake in via ABC transport | ATP [cytosol] + H2O [cytosol] + Vitamin B12r [extracellular space] => H+ [cytosol] + Phosphate [cytosol] + Vitamin B12r [cytosol] + ADP [cytosol] | several | 3.6.3.33 | peg_4821 | -
rxn05516: cadmium transport out via ABC system | Cd2+ [cytosol] + ATP [cytosol] + H2O [cytosol] => H+ [cytosol] + Cd2+ [extracellular space] + Phosphate [cytosol] + ADP [cytosol] | several | 3.6.3.3, 3.6.3.46, 3.A.3.-.- | peg_485 or peg_5254 or peg_2603 | -
rxn05517: cadminum transport out via antiport | Cd2+ [cytosol] + K+ [extracellular space] + H+ [extracellular space] <=> H+ [cytosol] + Cd2+ [extracellular space] + K+ [cytosol] | several | - | peg_5666 | -
rxn05512: butanesulfonate transport via ABC system | butanesulfonate [extracellular space] + ATP [cytosol] + H2O [cytosol] => H+ [cytosol] + Phosphate [cytosol] + butanesulfonate [cytosol] + ADP [cytosol] | several | - | peg_3993 and peg_3994 | -
rxn05514: calcium transport in/out via proton antiporter | Ca2+ [cytosol] + H+ [extracellular space] <=> H+ [cytosol] + Ca2+ [extracellular space] | several | 2.A.19.-.- | peg_997 | -
rxn05540: Dipeptide transport via ABC system (ala-gln) | Ala-Gln [extracellular space] + ATP [cytosol] + H2O [cytosol] => H+ [cytosol] + Ala-Gln [cytosol] + Phosphate [cytosol] + ADP [cytosol] | several | 3.6.3.23, 3.A.1.5.- | peg_2177 or peg_2176 or peg_2423 or peg_1289 or peg_2422 or peg_1288 or peg_2179 or peg_2421 or peg_2178 or peg_2420 or peg_2180 or peg_933 or peg_934 or peg_935 or peg_936 or peg_937 or peg_2910 or peg_2447 | -
rxn05541: Dipeptide transport via ABC system (ala-glu) | ala-L-glu-L [extracellular space] + ATP [cytosol] + H2O [cytosol] => H+ [cytosol] + Phosphate [cytosol] + ala-L-glu-L [cytosol] + ADP [cytosol] | several | 3.A.1.5.- | peg_2177 or peg_2176 or peg_2423 or peg_1289 or peg_2422 or peg_1288 or peg_2179 or peg_2421 or peg_2178 or peg_2420 or peg_2180 or peg_933 or peg_934 or peg_935 or peg_936 or peg_937 or peg_2910 or peg_2447 | -
rxn05542: Dipeptide transport via ABC system (ala-gly) | L-alanylglycine [extracellular space] + ATP [cytosol] + H2O [cytosol] => H+ [cytosol] + L-alanylglycine [cytosol] + Phosphate [cytosol] + ADP [cytosol] | several | 3.6.3.23, 3.A.1.5.- | peg_2177 or peg_2176 or peg_2423 or peg_1289 or peg_2422 or peg_1288 or peg_2179 or peg_2421 or peg_2178 or peg_2420 or peg_2180 or peg_933 or peg_934 or peg_935 or peg_936 or peg_937 or peg_2910 or peg_2447 | -
rxn05543: Dipeptide transport via ABC system (ala-his) | Ala-His [extracellular space] + ATP [cytosol] + H2O [cytosol] => H+ [cytosol] + Ala-His [cytosol] + Phosphate [cytosol] + ADP [cytosol] | several | 3.6.3.23, 3.A.1.5.- | peg_2177 or peg_2176 or peg_2423 or peg_1289 or peg_2422 or peg_1288 or peg_2179 or peg_2421 or peg_2178 or peg_2420 or peg_2180 or peg_933 or peg_934 or peg_935 or peg_936 or peg_937 or peg_2910 or peg_2447 | -
rxn05301: TYRt6 | L-Tyrosine [extracellular space] + H+ [extracellular space] <=> H+ [cytosol] + L-Tyrosine [cytosol] | several | 2.A.3.1.- | peg_512 | -
rxn05306: PHEt6 | L-Phenylalanine [extracellular space] + H+ [extracellular space] <=> H+ [cytosol] + L-Phenylalanine [cytosol] | several | 2.A.3.1.- | peg_3244 and peg_512 | -
rxn05549: Deoxyribose transport via ABC system | Thyminose [extracellular space] + ATP [cytosol] + H2O [cytosol] => Thyminose [cytosol] + H+ [cytosol] + Phosphate [cytosol] + ADP [cytosol] | several | 3.6.3.17 | peg_3971 or peg_3951 or peg_590 or peg_591 or peg_592 or peg_3970 | -
rxn05544: Dipeptide transport via ABC system (ala-leu) | Ala-Leu [extracellular space] + ATP [cytosol] + H2O [cytosol] => H+ [cytosol] + Phosphate [cytosol] + ADP [cytosol] + Ala-Leu [cytosol] | several | 3.6.3.23, 3.A.1.5.- | peg_2177 or peg_2176 or peg_2423 or peg_1289 or peg_2422 or peg_1288 or peg_2179 or peg_2421 or peg_2178 or peg_2420 or peg_2180 or peg_933 or peg_934 or peg_935 or peg_936 or peg_937 or peg_2910 or peg_2447 | -
rxn05545: Dipeptide transport via ABC system (ala-thr) | ATP [cytosol] + H2O [cytosol] + ala-L-Thr-L [extracellular space] => H+ [cytosol] + Phosphate [cytosol] + ala-L-Thr-L [cytosol] + ADP [cytosol] | several | 3.A.1.5.- | peg_2177 or peg_2176 or peg_2423 or peg_1289 or peg_2422 or peg_1288 or peg_2179 or peg_2421 or peg_2178 or peg_2420 or peg_2180 or peg_933 or peg_934 or peg_935 or peg_936 or peg_937 or peg_2910 or peg_2447 | -
rxn05546: Dipeptide transport via ABC system (gly-asn) | ATP [cytosol] + H2O [cytosol] + gly-asn-L [extracellular space] => H+ [cytosol] + Phosphate [cytosol] + gly-asn-L [cytosol] + ADP [cytosol] | several | 3.A.1.5.- | peg_2177 or peg_2176 or peg_2423 or peg_1289 or peg_2422 or peg_1288 or peg_2179 or peg_2421 or peg_2178 or peg_2420 or peg_2180 or peg_933 or peg_934 or peg_935 or peg_936 or peg_937 or peg_2910 or peg_2447 | -
rxn05547: Dipeptide transport via ABC system (gly-gln) | Gly-Gln [extracellular space] + ATP [cytosol] + H2O [cytosol] => H+ [cytosol] + Gly-Gln [cytosol] + Phosphate [cytosol] + ADP [cytosol] | several | 3.6.3.23, 3.A.1.5.- | peg_2177 or peg_2176 or peg_2423 or peg_1289 or peg_2422 or peg_1288 or peg_2179 or peg_2421 or peg_2178 or peg_2420 or peg_2180 or peg_933 or peg_934 or peg_935 or peg_936 or peg_937 or peg_2910 or peg_2447 | -
rxn05537: Dipeptide transport via ABC system (gly-asp) | gly-asp-L [extracellular space] + ATP [cytosol] + H2O [cytosol] => H+ [cytosol] + gly-asp-L [cytosol] + Phosphate [cytosol] + ADP [cytosol] | several | 3.6.3.23 | peg_2177 or peg_2176 or peg_2423 or peg_1289 or peg_2422 or peg_1288 or peg_2179 or peg_2421 or peg_2178 or peg_2420 or peg_2180 or peg_933 or peg_934 or peg_935 or peg_936 or peg_937 or peg_2910 or peg_2447 | -
rxn05538: Dipeptide transport via ABC system (gly-pro-L) | gly-pro-L [extracellular space] + ATP [cytosol] + H2O [cytosol] => H+ [cytosol] + Phosphate [cytosol] + gly-pro-L [cytosol] + ADP [cytosol] | several | 3.A.1.5.- | peg_2177 or peg_2176 or peg_2423 or peg_1289 or peg_2422 or peg_1288 or peg_2179 or peg_2421 or peg_2178 or peg_2420 or peg_2180 or peg_933 or peg_934 or peg_935 or peg_936 or peg_937 or peg_2910 or peg_2447 | -
rxn05539: Dipeptide transport via ABC system (cgly) | ATP [cytosol] + H2O [cytosol] + Cys-Gly [extracellular space] => H+ [cytosol] + Phosphate [cytosol] + Cys-Gly [cytosol] + ADP [cytosol] | several | 3.6.3.23, 3.A.1.5.- | peg_2177 or peg_2176 or peg_2423 or peg_1289 or peg_2422 or peg_1288 or peg_2179 or peg_2421 or peg_2178 or peg_2420 or peg_2180 or peg_933 or peg_934 or peg_935 or peg_936 or peg_937 or peg_2910 or peg_2447 | -
rxn05533: Dipeptide transport via ABC system (ala-asp) | ala-L-asp-L [extracellular space] + ATP [cytosol] + H2O [cytosol] => H+ [cytosol] + Phosphate [cytosol] + ADP [cytosol] + ala-L-asp-L [cytosol] | several | 3.6.3.23, 3.A.1.5.- | peg_2177 or peg_2176 or peg_2423 or peg_1289 or peg_2422 or peg_1288 or peg_2179 or peg_2421 or peg_2178 or peg_2420 or peg_2180 or peg_933 or peg_934 or peg_935 or peg_936 or peg_937 or peg_2910 or peg_2447 | -
rxn05534: Dipeptide transport via ABC system (gly-glu) | gly-glu-L [extracellular space] + ATP [cytosol] + H2O [cytosol] => H+ [cytosol] + Phosphate [cytosol] + ADP [cytosol] + gly-glu-L [cytosol] | several | - | peg_2177 or peg_2176 or peg_2423 or peg_1289 or peg_2422 or peg_1288 or peg_2179 or peg_2421 or peg_2178 or peg_2420 or peg_2180 or peg_933 or peg_934 or peg_935 or peg_936 or peg_937 or peg_2910 or peg_2447 | -
rxn05535: Dipeptide transport via ABC system (gly-met) | Gly-Met [extracellular space] + ATP [cytosol] + H2O [cytosol] => H+ [cytosol] + Phosphate [cytosol] + ADP [cytosol] + Gly-Met [cytosol] | several | 3.6.3.23, 3.A.1.5.- | peg_2177 or peg_2176 or peg_2423 or peg_1289 or peg_2422 or peg_1288 or peg_2179 or peg_2421 or peg_2178 or peg_2420 or peg_2180 or peg_933 or peg_934 or peg_935 or peg_936 or peg_937 or peg_2910 or peg_2447 | -
rxn05536: Dipeptide transport via ABC system (met-ala) | met-L-ala-L [extracellular space] + ATP [cytosol] + H2O [cytosol] => H+ [cytosol] + Phosphate [cytosol] + ADP [cytosol] + met-L-ala-L [cytosol] | several | 3.A.1.5.- | peg_2177 or peg_2176 or peg_2423 or peg_1289 or peg_2422 or peg_1288 or peg_2179 or peg_2421 or peg_2178 or peg_2420 or peg_2180 or peg_933 or peg_934 or peg_935 or peg_936 or peg_937 or peg_2910 or peg_2447 | -
rxn05156: L-Ornithine-ABC transport | Ornithine [extracellular space] + ATP [cytosol] + H2O [cytosol] => H+ [cytosol] + Ornithine [cytosol] + Phosphate [cytosol] + ADP [cytosol] | several | 3.6.3.21 | peg_4545 or peg_5256 | -
rxn10131: arginine/ornithine antiporter | Ornithine [cytosol] + L-Arginine [extracellular space] <=> L-Arginine [cytosol] + Ornithine [extracellular space] | several | - | peg_4774 | -
rxn05151: L-Lysine-ABC transport | L-Lysine [extracellular space] + ATP [cytosol] + H2O [cytosol] => L-Lysine [cytosol] + H+ [cytosol] + Phosphate [cytosol] + ADP [cytosol] | several | 3.6.3.21 | peg_4545 or peg_5256 | -
rxn05305: LYSt3r | L-Lysine [cytosol] + H+ [extracellular space] <=> H+ [cytosol] + L-Lysine [extracellular space] | several | - | peg_1849 or peg_705 or peg_691 or peg_458 | -
rxn09674: L-lysine reversible transport via proton symport | L-Lysine [extracellular space] + H+ [extracellular space] => L-Lysine [cytosol] + H+ [cytosol] | several | - | peg_1962 | -
rxn05160: D-Ribose ABC transport | ATP [cytosol] + H2O [cytosol] + D-Ribose [extracellular space] => H+ [cytosol] + Phosphate [cytosol] + ADP [cytosol] + D-Ribose [cytosol] | several | 3.6.3.17 | peg_3971 or peg_3951 or peg_590 or peg_591 or peg_592 or peg_3970 | -
rxn05644: D-ribose transport out via ABC system | ATP [cytosol] + H2O [cytosol] + D-Ribose [cytosol] => H+ [cytosol] + Phosphate [cytosol] + ADP [cytosol] + D-Ribose [extracellular space] | several | 3.A.1.2.- | peg_3971 or peg_3951 or peg_590 or peg_591 or peg_592 or peg_3970 | -
rxn05150: Zinc-ABC transport | ATP [cytosol] + H2O [cytosol] + Zn2+ [extracellular space] => H+ [cytosol] + Zn2+ [cytosol] + Phosphate [cytosol] + ADP [cytosol] | several | 3.A.1.15.-, 7.2.2.s | peg_3072 and peg_3073 and peg_3074 | -
rxn05315: ZN2t4 | K+ [extracellular space] + Zn2+ [cytosol] + H+ [extracellular space] <=> H+ [cytosol] + Zn2+ [extracellular space] + K+ [cytosol] | several | - | peg_5666 | -
rxn10481: Copper transport via ABC system | Cu2+ [extracellular space] + ATP [cytosol] + H2O [cytosol] => H+ [cytosol] + Cu2+ [cytosol] + Phosphate [cytosol] + ADP [cytosol] | several | - | peg_485 or peg_5254 or peg_2603 | -
rxn05528: Copper export via ATPase | Cu2+ [cytosol] + ATP [cytosol] + H2O [cytosol] => H+ [cytosol] + Phosphate [cytosol] + Cu2+ [extracellular space] + ADP [cytosol] | several | 3.6.3.-, 3.6.3.4, 3.A.3.-.- | peg_485 or peg_5254 or peg_2603 | -

Genes: peg_1013, peg_5346, peg_3764, peg_3765, peg_3296, peg_5342, peg_2751, peg_680, peg_2750, peg_679, peg_3293, peg_3294, peg_3295, peg_5340, peg_730, peg_731, peg_732, peg_3766, peg_5405, peg_341, peg_342, peg_1785, peg_1784, peg_2598, peg_340, peg_303, peg_1787, peg_1786, peg_4415, peg_4416, peg_4417, peg_4418, peg_4587, peg_3149, peg_4586, peg_965, peg_3150, peg_966, peg_3151, peg_3152, peg_4602, peg_644, peg_964, peg_1451, peg_1454, peg_1453, peg_670, peg_665, peg_3601, peg_2, peg_3993, peg_3994, peg_1554, peg_1553, peg_1555, peg_1609, peg_2341, peg_1608, peg_1607, peg_4545, peg_5256, peg_5320, peg_5323, peg_5664, peg_5322, peg_5266, peg_5265, peg_5264, peg_5263, peg_225, peg_3973, peg_3974, peg_2795, peg_3975, peg_3976, peg_3971, peg_3951, peg_590, peg_591, peg_592, peg_3970, peg_4952, peg_538, peg_4821, peg_5448, peg_5449, peg_781, peg_780, peg_4848, peg_779, peg_2539, peg_4846, peg_4847, peg_601, peg_1198, peg_3875, peg_3924, peg_3925, peg_3927, peg_3072, peg_3073, peg_3074, peg_1716, peg_1715, peg_1714, peg_4543, peg_4540, peg_4541, peg_4542, peg_1404, peg_1943, peg_5196, peg_5195, peg_1946, peg_1769, peg_1945, peg_1944, peg_1187, peg_1186, peg_1183, peg_2617, peg_485, peg_5254, peg_2603, peg_4774, peg_5145, peg_5144, peg_5143, peg_3564, peg_3565, peg_3566, peg_3567, peg_3571, peg_3561, peg_3572, peg_3562, peg_3573, peg_3563, peg_3574, peg_3570, peg_3568, peg_3569, peg_1224, peg_4255, peg_2625, peg_1226, peg_2627, peg_2012, UNIVERSAL, peg_2553, peg_1801, peg_2356, peg_2200, peg_5318, peg_789, peg_5269, peg_4243, peg_4244, peg_1227, peg_1194, peg_4625, peg_2560, peg_4414, peg_949, peg_2041, peg_3387, peg_4825, peg_3521, peg_3522, peg_3523, peg_793, peg_4887, peg_3485, peg_1929, peg_2861, peg_4630, peg_2389, peg_2574, peg_5284, peg_2578, peg_512, peg_720, peg_3988, peg_2575, peg_888, peg_1539, peg_3944, peg_1916, peg_4106, peg_993, peg_4606, peg_318, peg_2172, peg_3850, peg_3849, peg_2177, peg_2176, peg_2423, peg_1289, peg_2422, peg_1288, peg_2179, peg_2421, peg_2178, peg_2420, peg_2180, peg_933, peg_934, peg_935, peg_936, peg_937, peg_2910, peg_2447, peg_1962, peg_5335, peg_51, peg_1547, peg_4184, peg_5666, peg_3210, peg_708, peg_3429, peg_311, peg_339, peg_997, peg_3244, peg_1849, peg_705, peg_691, peg_458